Butanoate metabolism in Escherichia coli TW11039
Subsystem of AGORA2 Escherichia coli TW11039, a genome-scale metabolic model of Escherichia coli TW11039, version 2.01. It holds 8 reactions and 7 genes.

reaction | equation | compartment | EC | gene rule | PMID
(S)-3-Hydroxybutanoyl-coa[c] 3-epimerase | (S)-3-hydroxybutanoyl-CoA(4-) <-> (R)-3-hydroxybutanoyl-CoA(4-) | cytosol | 5.1.2.3 | ECTW11039_RS10185 or ECTW11039_RS25160 | -
Acetyl-CoA:acetoacetyl-CoA transferase, reversible | Acetoacetyl-CoA + Acetate <-> Acetoacetate + Acetyl-CoA | cytosol | 2.8.3.8 | ECTW11039_RS13985 and ECTW11039_RS13985 | -
Acetyl-CoA:butyrate-CoA transferase, reversible | Acetate + Butanoyl-CoA <-> Acetyl-CoA + Butyrate | cytosol | 2.8.3.8 | ECTW11039_RS13985 and ECTW11039_RS13985 | -
glutaryl-CoA dehydrogenase | FAD + glutaryl-CoA(5-) + H+ -> crotonoyl-CoA(4-) + CO2 + FADH2 | cytosol | 1.3.8.6 | - | -
acyl-CoA dehydrogenase (butanoyl-CoA) | crotonoyl-CoA(4-) + H+ + NADH <-> Butanoyl-CoA + NAD+ | cytosol | 1.3.8.1 | ECTW11039_RS23300 | -
malate decarboxylating oxidoreductase (decarboxylating) | D-Malate + NAD+ -> CO2 + NADH + Pyruvate | cytosol | 1.1.1.83 | ECTW11039_RS13450 and ECTW11039_RS13450 | -
succinate-semialdehyde dehydrogenase (NAD), reversible | H2O + NAD+ + Succinic semialdehyde <-> 2 H+ + NADH + Succinate | cytosol | 1.2.1.16, 1.2.1.24 | ECTW11039_RS14815 | -
succinate-semialdehyde dehydrogenase (NADP), reversible | H2O + NADP+ + Succinic semialdehyde <-> 2 H+ + NADPH + Succinate | cytosol | 1.2.1.16 | ECTW11039_RS08540 | -

Genes: ECTW11039_RS10185, ECTW11039_RS25160, ECTW11039_RS13985, ECTW11039_RS23300, ECTW11039_RS13450, ECTW11039_RS14815, ECTW11039_RS08540